Exchange and demand reactions in Lactiplantibacillus plantarum WCFS1
Subsystem of model_lpl_bit (BioSystemsUM/merlinv4_paper), a genome-scale metabolic model of Lactiplantibacillus plantarum WCFS1. It holds 105 reactions.

Boundary reactions, extracellular space, leaves the system: Thymidine; R R 2 3 Butanediol C4H10O2; N-Acetyl-D-glucosamine; D-Ribose; Dihydroxyacetone; 3 methylbutanoic acid; 2 hydroxy 3 methyl pentanoate; L-Malate; Citrate; Phenylethyl alcohol; L-Serine; L-Lysine; D-Alanine; Guanine; Glycolaldehyde; Xanthine; Acetate; Benzaldehyde; (R)-Pantothenate; Folate; Maltose; L-Proline; NMN; L-Threonine; 2 hydroxy 3 methyl butanoate; 3 methylbutanal; Glycerol 3-phosphate; 2 methylbutyraldehyde; L 2 hydroxyisocaproate; D-Fructose; L-Histidine; L-Glutamate; Lactose; L-Tryptophan; L-Aspartate; L-Leucine; Cellobiose; D-Serine; Formate; 2 methylpropanoic acid; R Acetoin; Methanethiol; Ethanol; D-Methionine; N-Acetyl-D-mannosamine; D-Mannitol; D-Sorbitol; Phenylacetaldehyde; Diphosphate; Trehalose; Hydrogen sulfide; 2 Aminoethyl phosphonate; Deoxyribose; Diacetyl C4H6O2; L-Glutamine; L-Tyrosine; Acetaldehyde; 2-Oxoglutarate; Uracil; L-Valine; 4-Aminobutanoate; L-Lactate; Succinate; Pyruvate; Galactitol; Glycine betaine; N Acetyl D galactosamine; L-Isoleucine; L-Asparagine; 2 methyl butanoic acid; Sucrose.

Boundary reactions, extracellular space, closed by default: Thiamin; Spermidine; L-Methionine; Putrescine; Inosine; Hypoxanthine; Choline; D-Mannose; L Ornithine; Adenine; L-Cysteine; Glycine; L-Alanine; D-Galactose; L-Arginine; Glycerol; Nicotinate; Orotate C5H3N2O4.

Boundary reactions, extracellular space, both ways: Phosphate; Manganese; Riboflavin; Sulfate; O2; H2O; CO2; Ammonium; Zinc; D Gluconate C6H11O7; Fe2+; H+; Iron (Fe3+); L-Phenylalanine; D-Glucose; 4-Aminobenzoate.